NAD metabolism in Escherichia coli 99 0816
Subsystem of AGORA2 Escherichia coli 99 0816, a genome-scale metabolic model of Escherichia coli 99 0816, version 2.01. It holds 20 reactions and 26 genes.

- L-aspartate + Water + O2 => Hydrogen peroxide + Ammonium + Oxaloacetate in the cytosol. L-aspartate oxidase (EC 1.4.3.16), encoded by BC70_RS08875 or WP_001094279.1.
- L-aspartate + Fumarate => proton + Iminoaspartate + Succinate in the cytosol. L-aspartate oxidase (EC 1.4.3.16), no gene assigned.
- Dihydroxyacetone phosphate + Iminoaspartate => 2 Water + hydrogenphosphate + quinolinate(2-) in the cytosol. quinolinate synthase (EC 4.1.99.-), encoded by 1005430.3.833.peg.
- 2 proton + 5-Phospho-alpha-D-ribose 1-diphosphate + quinolinate(2-) => Carbon dioxide + Nicotinate D-ribonucleotide + Diphosphate in the cytosol. Nicotinate-Nucleotide Diphosphorylase (Carboxylating) (EC 2.4.2.19), encoded by 1005430.3.142.peg.
- ATP + proton + Nicotinate D-ribonucleotide => Deamino-NAD+ + Diphosphate in the cytosol. Nicotinate-Nucleotide Adenylyltransferase (EC 2.7.7.1, 2.7.7.18), encoded by 1005430.3.726_4.peg.
- ATP + Deamino-NAD+ + Ammonium => AMP + proton + Nicotinamide adenine dinucleotide + Diphosphate in the cytosol. NAD synthase (nh3) (EC 6.3.1.5, 6.3.5.1), encoded by 1005430.3.2129.peg.
- ATP + Deamino-NAD+ + L-glutamine + Water => AMP + L-glutamate + proton + Nicotinamide adenine dinucleotide + Diphosphate in the cytosol. NAD Synthase (Glutamine-Hydrolysing) (EC 6.3.5.1), encoded by WP_000970087.1.
- 5,6-Dimethylbenzimidazole + Nicotinate D-ribonucleotide => N1-(5-Phospho-alpha-D-ribosyl)-5,6-dimethylbenzimidazole + proton + Nicotinate in the cytosol. Nicotinate-nucleotide dimethylbenzimidazole phosphoribosyltransferase (EC 2.4.2.21), encoded by WP_001193830.1 or BC70_RS12515.
- proton + Nicotinate + 5-Phospho-alpha-D-ribose 1-diphosphate => Nicotinate D-ribonucleotide + Diphosphate in the cytosol. NAPRTase (EC 2.4.2.11), encoded by BC70_RS11435 or WP_001301736.1.
- Water + Nicotinate D-ribonucleotide => Nicotinate D-ribonucleoside + hydrogenphosphate in the cytosol. Nicotinate D-Ribonucleotide Phosphohydrolase (EC 3.1.3.-, 3.1.3.5), encoded by BC70_RS21065.
- proton + Nicotinate + alpha-D-Ribose 1-phosphate <=> Nicotinate D-ribonucleoside + hydrogenphosphate in the cytosol. nucleotide phosphatase (EC 2.4.2.1), encoded by BC70_RS00325 or WP_000224877.1.
- L-aspartate + O2 => Hydrogen peroxide + proton + Iminoaspartate in the cytosol. L-aspartate oxidase (EC 1.4.3.16), encoded by 1005430.3.3261.peg.
- ATP + Nicotinamide adenine dinucleotide => ADP + proton + Nicotinamide adenine dinucleotide phosphate in the cytosol. NAD Kinase (EC 2.7.1.23), encoded by BC70_RS08705.
- dTTP + Nicotinamide adenine dinucleotide => dTDP + proton + Nicotinamide adenine dinucleotide phosphate in the cytosol. NAD kinase (dTTP) (EC 2.7.1.23), encoded by BC70_RS08705.
- Water + Nicotinamide adenine dinucleotide phosphate => Nicotinamide adenine dinucleotide + hydrogenphosphate in the cytosol. NADP phosphatase (EC 3.1.3.-, 3.1.3.1, 3.1.3.2), encoded by WP_001302045.1.
- ATP + proton + NMN => Nicotinamide adenine dinucleotide + Diphosphate in the cytosol. nicotinamide-nucleotide adenylyltransferase (EC 2.7.7.1, 2.7.7.18), encoded by BC70_RS00300 or BC70_RS20375.
- ADP + proton + NMN => ATP + N-Ribosylnicotinamide in the cytosol. NMN phosphatase (EC 3.1.3.2), encoded by BC70_RS00300 or BC70_RS23450.
- hydrogenphosphate + N-Ribosylnicotinamide <=> proton + Nicotinamide + alpha-D-Ribose 1-phosphate in the cytosol. Purine-Nucleoside Phosphorylase (EC 2.4.2.-, 2.4.2.1), encoded by BC70_RS00325 or WP_000224877.1.
- Water + Nicotinamide => Nicotinate + Ammonium in the cytosol. nicotinamidase (EC 3.5.1.19), encoded by BC70_RS13915.
- Nicotinamide adenine dinucleotide + Nicotinamide adenine dinucleotide phosphate - reduced <=> Nicotinamide adenine dinucleotide - reduced + Nicotinamide adenine dinucleotide phosphate in the cytosol. NAD(P) transhydrogenase (B-specific) (EC 1.6.1.1), encoded by (BC70_RS05835 or WP_001120810.1) or BC70_RS14720 or (WP_000014036.1 or BC70_RS14725).

Genes: BC70_RS08875, WP_001094279.1, 1005430.3.3261.peg, BC70_RS08705, WP_001302045.1, 1005430.3.2129.peg, WP_000970087.1, BC70_RS11435, WP_001301736.1, BC70_RS00300, BC70_RS20375, BC70_RS23450, BC70_RS13915, 1005430.3.726_4.peg, WP_001193830.1, BC70_RS12515, 1005430.3.142.peg, BC70_RS00325, WP_000224877.1, BC70_RS21065, 1005430.3.833.peg, BC70_RS05835, WP_001120810.1, BC70_RS14720, WP_000014036.1, BC70_RS14725